One subsystem of Path2Models BMID000000142620, a genome-scale metabolic model of Listeria monocytogenes J0161: 9 reactions and 5 genes.
The model assigns no subsystems; reactions are grouped by the KEGG pathway of their KEGG reaction, so a group may be only a fragment of its pathway. Arrows are two-way because the pipeline did not curate directions.

1. ATP:pyridoxal 5'-phosphotransferase, EC 2.7.1.35
   H(+) + pyridoxamine 5'-phosphate(1-) + ADP <-> ATP + pyridoxaminium(1+)  (intracellular)
   Genes: LMOG_02083

2. pyridoxamine-5'-phosphate phosphohydrolase, EC 3.1.3.74
   H2O + pyridoxamine 5'-phosphate(1-) <-> pyridoxaminium(1+) + phosphate  (intracellular)
   Genes: LMOG_02083

3. ATP:pyridoxine 5'-phosphotransferase, EC 2.7.1.-, 2.7.1.35
   H(+) + pyridoxine 5'-phosphate(2-) + ADP <-> ATP + pyridoxine  (intracellular)
   Genes: LMOG_02083

4. pyridoxine-5'-phosphate phosphohydrolase, EC 3.1.3.74
   H2O + pyridoxine 5'-phosphate(2-) <-> pyridoxine + phosphate  (intracellular)
   Genes: LMOG_02083

5. O-Phospho-4-hydroxy-L-threonine phospho-lyase (adding water), EC 4.2.3.1
   H2O + 4-(phosphonooxy)-L-threonine <-> 4-hydroxy-L-threonine + phosphate  (intracellular)
   Genes: LMOG_02312

6. O-Phospho-4-hydroxy-L-threonine:2-oxoglutarate aminotransferase, EC 2.6.1.52
   2-oxoglutarate + 4-(phosphonooxy)-L-threonine <-> (R)-3-hydroxy-2-oxo-4-(phosphonatoooxy)butanoate + L-glutamate  (intracellular)
   Genes: LMOG_01666

7. Pyridoxal 5-phosphate synthase, EC 4.3.3.6
   H(+) + pyridoxal 5'-phosphate + 3 H2O + L-glutamate + phosphate <-> D-ribulose 5-phosphate(2-) + L-glutamine zwitterion + D-glyceraldehyde 3-phosphate  (intracellular)
   Genes: LMOG_01122 or LMOG_01123

8. ATP:pyridoxal 5'-phosphotransferase, EC 2.7.1.35
   H(+) + pyridoxal 5'-phosphate + ADP <-> ATP + pyridoxal  (intracellular)
   Genes: LMOG_02083

9. pyridoxal-5'-phosphate phosphohydrolase, EC 3.1.3.74
   pyridoxal + phosphate <-> pyridoxal 5'-phosphate + H2O  (intracellular)
   Genes: LMOG_02083

Genes: LMOG_01122, LMOG_01123, LMOG_02083, LMOG_02312, LMOG_01666

Subsystem: Vitamin B6 metabolism